Purine metabolism in an organism or community that the file does not name
Subsystem of SRR9206111.asm1 (Gibbons-Lab/2021_microbiome_course_data), a genome-scale metabolic model of an organism or community that the file does not name. It holds 11 reactions and 7 genes.
The model file names no subsystems; reactions are grouped by the subsystem or pathway that their identifiers have in BiGG, VMH, KEGG or MetaCyc, so a group may be only a fragment of its pathway.

1. DGTP:pyruvate 2-O-phosphotransferase, cytosol (AGPOP), EC 2.7.1.40
   DGDP + H+ + Phosphoenolpyruvate → DGTP + Pyruvate  (cytosol)
   Genes: k141_722_132

2. ANTDR
   ATP + Reduced FMN → DATP + FMN C17H19N4O9P + H2O  (cytosol)
   Genes: k141_840_164

3. AP3S
   ADP + ATP + 4 H+ → P1,P3-Bis(5-adenosyl) triphosphate + Diphosphate  (cytosol)
   Genes: k141_840_49

4. TPHAP
   H2O + P1,P3-Bis(5-adenosyl) triphosphate → ADP + AMP + 5 H+  (cytosol)

5. ATAH_1
   Allantoate + H2O ⇌ (-)-Ureidoglycolate + Urea  (cytosol)

6. Deoxyguanosine kinase (DGNSK), EC 2.7.1.113, 2.7.1.145, 2.7.1.74
   ATP + Deoxyguanosine → ADP + DGMP + H+  (cytosol)
   Genes: k141_168_3

7. GDPDPKE
   ATP + GTP + 6 H+ → AMP + PppGpp  (cytosol)
   Genes: k141_580_104

8. PPGPPDPE
   H2O + PppGpp → GTP + 7 H+ + Diphosphate  (cytosol)
   Genes: k141_580_104

9. Nucleoside diphosphate kinase  ATPIDP (NDPK9), EC 2.7.4.6
   ATP + IDP ⇌ ADP + ITP  (cytosol)
   Genes: k141_364_5 or k141_704_32

10. RNTR2_2
   Reduced FMN + GTP → DGTP + FMN C17H19N4O9P + H2O  (cytosol)
   Genes: k141_840_164

11. DATP:pyruvate O2-phosphotransferase Purine metabolism EC:2.7.1.40 (r0280)
   DADP + H+ + Phosphoenolpyruvate → DATP + Pyruvate  (cytosol)
   Genes: k141_722_132